Nitrogen metabolism in Geobacter metallireducens (strain GS-15 / ATCC 53774 / DSM 7210)
Subsystem of Path2Models BMID000000140926, a genome-scale metabolic model of Geobacter metallireducens (strain GS-15 / ATCC 53774 / DSM 7210). It holds 26 reactions and 46 genes.
The model assigns no subsystems; reactions are grouped by the KEGG pathway of their KEGG reaction, so a group may be only a fragment of its pathway. Arrows are two-way because the pipeline did not curate directions.

reaction | equation | compartment | EC | gene rule | PMID
MNXR32767_i: L-Glutamate:ammonia ligase (ADP-forming) | H(+) + L-glutamine zwitterion + ADP + phosphate <-> NH4(+) + ATP + L-glutamate | intracellular | 6.3.1.2 | Gmet_1352 or MetaCyc_GHNY_1370_MONOMER | -
MNXR31609_i: L-Glutamate:NADP+ oxidoreductase (transaminating) | H(+) + 2-oxoglutarate + L-glutamine zwitterion + NADPH <-> NADP(+) + 2 L-glutamate | intracellular | 1.4.1.13 | Gmet_0147 or Gmet_0732 or Gmet_1186 or Gmet_1728 or Gmet_2024 or Gmet_2172 or MetaCyc_GHNY_1779_MONOMER or MetaCyc_GHNY_1780_MONOMER or MetaCyc_GHNY_1783_MONOMER | -
MNXR31608_i: L-glutamate:NAD+ oxidoreductase (transaminating) | H(+) + NADH(2-) + 2-oxoglutarate + L-glutamine zwitterion <-> NAD(+) + 2 L-glutamate | intracellular | 1.4.1.14 | Gmet_0147 or Gmet_0732 or Gmet_1186 or Gmet_1728 or Gmet_2024 or Gmet_2172 | -
MNXR32818_i: L-glutamate:NAD+ oxidoreductase (deaminating) | H2O + NAD(+) + L-glutamate <-> H(+) + NADH(2-) + NH4(+) + 2-oxoglutarate | intracellular | 1.4.1.2, 1.4.1.3, 1.4.1.4 | Gmet_1728 or Gmet_1186 or Gmet_0147 or Gmet_0732 | -
MNXR33333_i: L-Glutamate:NADP+ oxidoreductase (deaminating) | H2O + NADP(+) + L-glutamate <-> H(+) + NH4(+) + 2-oxoglutarate + NADPH | intracellular | 1.4.1.13, 1.4.1.2, 1.4.1.3, 1.4.1.4 | Gmet_1186 or Gmet_0147 or Gmet_0732 or Gmet_1728 or MetaCyc_GHNY_1201_MONOMER or MetaCyc_GHNY_1779_MONOMER or MetaCyc_GHNY_1780_MONOMER or MetaCyc_GHNY_1783_MONOMER | -
MNXR35431_i: L-glutamate:ferredoxin oxidoreductase (transaminating) | 2 H(+) + 2 reduced ferredoxin + 2-oxoglutarate + L-glutamine zwitterion <-> 2 oxidized ferredoxin + 2 L-glutamate | intracellular | 1.4.7.1 | MetaCyc_GHNY_148_MONOMER | -
MNXR56267_i: reduced ferredoxin:dinitrogen oxidoreductase (ATP-hydrolysing) | 8 H(+) + 8 reduced ferredoxin + 16 H2O + 16 ATP + dinitrogen <-> 2 NH4(+) + 8 oxidized ferredoxin + 16 ADP + 16 phosphate + H2 | intracellular | 1.18.6.1 | Gmet_0662 or Gmet_0663 or Gmet_0664 or MetaCyc_GHNY_669_MONOMER | -
MNXR7602_i: nitrite:ferredoxin oxidoreductase | nitrite + 2 oxidized ferredoxin + H2O <-> 2 reduced ferredoxin + nitrate | intracellular | 1.7.7.2 | Gmet_0329 or Gmet_0330 or Gmet_0331 or Gmet_0332 or Gmet_1020 or Gmet_1021 or Gmet_1022 or MetaCyc_GHNY_329_MONOMER | -
MNXR56716_i: Ammonia:ferredoxin oxidoreductase | 7 H(+) + nitrite + 6 reduced ferredoxin <-> NH4(+) + 6 oxidized ferredoxin + 2 H2O | intracellular | 1.7.7.1 | Gmet_0294 or Gmet_0295 or Gmet_0296 | -
MNXR16264_i: ammonia:ferricytochrome-c oxidoreductase | 6 H(+) + nitrite + 6 ferrocytochrome c <-> NH4(+) + 2 H2O + 6 ferricytochrome c | intracellular | 1.7.2.2 | Gmet_0294 or Gmet_0295 or Gmet_0296 | -
MNXR14561_i: nitrous-oxide:ferricytochrome-c oxidoreductase | H2O + 2 ferricytochrome c + dinitrogen oxide <-> 2 H(+) + 2 nitric oxide + 2 ferrocytochrome c | intracellular | 1.7.2.5 | Gmet_3493 | -
MNXR3817_i: nitrous-oxide:NAD+ oxidoreductase | H2O + dinitrogen oxide + NAD(+) <-> H(+) + NADH(2-) + 2 nitric oxide | intracellular | 1.7.1.14, 1.7.2.5, 1.7.99.7 | Gmet_3493 | -
MNXR10236_i: nitrite:NAD+ oxidoreductase | H(+) + NADH(2-) + nitrate <-> nitrite + H2O + NAD(+) | intracellular | 1.17.3.2, 1.7.1.1, 1.7.1.2 | Gmet_0329 or Gmet_0330 or Gmet_0331 or Gmet_0332 or Gmet_1020 or Gmet_1021 or Gmet_1022 | -
MNXR55793_i: NIRBD-RXN.c | 5 H(+) + 3 NADH(2-) + nitrite <-> NH4(+) + 2 H2O + 3 NAD(+) | intracellular | 1.6.6.-, 1.7.1.4 | Gmet_0294 or Gmet_0295 or Gmet_0296 | -
MNXR7368_i: ammonia:NAD+ oxidoreductase | 2 H(+) + NADH(2-) + hydroxylamine <-> NH4(+) + H2O + NAD(+) | intracellular | 1.7.1.10, 1.7.99.1 | MetaCyc_GHNY_2872_MONOMER | -
MNXR59798_i: Reduced flavodoxin:dinitrogen oxidoreductase (ATP-hydrolysing) | H2O + ATP + 6 a reduced flavodoxin + dinitrogen <-> 2 NH4(+) + 6 an oxidized flavodoxin + ADP + phosphate | intracellular | 1.19.6.1 | Gmet_0662 or Gmet_0663 or Gmet_0664 | -
MNXR6370_i: Carbon-dioxide:ammonia ligase (ADP-forming,carbamate-phosphorylating) | 3 H(+) + carbamoyl phosphate(2-) + 2 ADP + phosphate <-> CO(2) + NH4(+) + H2O + 2 ATP | intracellular | 6.3.4.16 | Gmet_2786 or MetaCyc_GHNY_1801_MONOMER | -
MNXR2856_i: carbonate hydro-lyase (carbon-dioxide-forming) | H(+) + bicarbonate <-> CO(2) + H2O | intracellular | 1.6.5.4, 4.2.1.1 | Gmet_0774 or Gmet_1242 or Gmet_3517 or MetaCyc_GHNY_781_MONOMER or MetaCyc_GHNY_1258_MONOMER or MetaCyc_GHNY_3570_MONOMER | -
MNXR19023_i: R09809 | H2O + dinitrogen oxide <-> NH4(+) + nitric oxide | intracellular | 1.7.1.14 | Gmet_3493 | -
MNXR55794_i: Nitrite reductase (NAD(P)H) | 5 H(+) + nitrite + 3 NADPH <-> NH4(+) + 2 H2O + 3 NADP(+) | intracellular | 1.7.1.4 | Gmet_0294 or Gmet_0295 or Gmet_0296 | -
MNXR6576_i: nitrite:NADP+ oxidoreductase | H(+) + nitrate + NADPH <-> nitrite + H2O + NADP(+) | intracellular | 1.7.1.1, 1.7.1.2, 1.7.1.3 | Gmet_0329 or Gmet_0330 or Gmet_0331 or Gmet_0332 or Gmet_1020 or Gmet_1021 or Gmet_1022 or MetaCyc_GHNY_329_MONOMER | -
MNXR9366_i: nitrous-oxide:NADP+ oxidoreductase | H2O + NADP(+) + dinitrogen oxide <-> H(+) + 2 nitric oxide + NADPH | intracellular | 1.7.1.14, 1.7.2.5 | Gmet_3493 or MetaCyc_GHNY_3546_MONOMER | -
MNXR19022_i: R09808 | dinitrogen oxide + dinitrogen <-> hydrogen azide + nitric oxide | intracellular | 1.7.1.14 | Gmet_3493 | -
MNXR56726_i: nitrite:acceptor oxidoreductase | nitrite + H2O + an oxidized electron acceptor <-> nitrate + AH2 | intracellular | 1.7.99.4 | Gmet_0329 or Gmet_0330 or Gmet_0331 or Gmet_0332 or Gmet_1020 or Gmet_1021 or Gmet_1022 or MetaCyc_GHNY_329_MONOMER or MetaCyc_GHNY_330_MONOMER or MetaCyc_GHNY_332_MONOMER or MetaCyc_GHNY_1029_MONOMER or MetaCyc_GHNY_1030_MONOMER | -
MNXR14622_i: Nitrile aminohydrolase | 2 H2O + a nitrile <-> NH4(+) + fatty acid anion | intracellular | 3.5.5.1, 3.5.5.2, 3.5.5.5, 3.5.5.7 | MetaCyc_GHNY_717_MONOMER or MetaCyc_GHNY_2907_MONOMER or MetaCyc_GHNY_3592_MONOMER | -
MNXR5992_i: ATP:carbamate phosphotransferase | ATP + carbamate <-> carbamoyl phosphate(2-) + ADP | intracellular | 2.7.2.2, 6.3.4.16 | Gmet_2786 | -